A KEGG organism pathway
Organism: Vibrio cholerae O49 1154-74 (Prokaryotes > Bacteria > other Gammaproteobacteria > Vibrio)
The steps and any description are KEGG's general ones. This genome's genes are matched to them by orthology.

## Interactions and regulation (reference wiring, genes placed by orthology)
- VAA049_748 [flrA] induces expression of VAA049_749 [flrB], VAA049_750 [flrC] and VAA049_813 [fliA].
- VAA049_749 [flrB] activates VAA049_750 [flrC] by phosphorylation.
- rpoN inhibits rpoS.
- rpoS represses expression of luxO.
- rpoS induces expression of smcR.
- smcR represses expression of VAA049_252 [aphA] and VAA049_2040 [vpsT].
- smcR induces expression of hap.
- VAA049_252 [aphA] induces expression of VAA049_2040 [vpsT].
- VAA049_2040 [vpsT] induces expression of cysE group (cysE, VAA049_2826 [vpsU], VAA049_2825 [wecB], VAA049_2824 [wecC], VAA049_2823 [vpsD], VAA049_2822 [vpsE], VAA049_2821 [vpsF], VAA049_2818 [vpsI], VAA049_2817 [vpsJ], VAA049_2816 [vpsK], VAA049_2810 [wcaJ], VAA049_2809 [vpsM], VAA049_2808 [vpsN], VAA049_2807 [exoP], VAA049_2806 [vpsP], VAA049_2805 [vpsQ]) and VAA049_2815 [rbmA].
- VAA049_441 [barA] activates VAA049_2530 [uvrY] by phosphorylation.
- csrA indirectly activates luxO.
- The complex of VAA049_2763 [toxR] + toxS induces expression of VAA049_3061 [ompU].
- The complex of VAA049_2217 [luxP] + luxQ activates luxU by phosphorylation.
- luxU activates luxO by phosphorylation.
- VAA049_3132 [luxS] is linked to luxQ via AI-2.
- crr/ptsG activates VAA049_105 [cyaA].
- VAA049_105 [cyaA] is linked to VAA049_284 [crp] via 3',5'-Cyclic AMP.
- VAA049_284 [crp] indirectly activates cqsA.
- VAA049_284 [crp] indirectly inhibits fis and VAA049_3025 [vpsR].
- VAA049_3025 [vpsR] induces expression of VAA049_252 [aphA], cysE group, gspC group (gspC, gspD, gspE, gspF, gspG, epsH, gspI, gspJ, gspL, epsM, VAA049_173 [gspK], VAA049_176 [gspN]), VAA049_2040 [vpsT], VAA049_2813 [rbmC], VAA049_2815 [rbmA] and VAA049_985 [bap1].
- cqsA is linked to cqsS via CAI-1.
- cqsS activates luxU by phosphorylation.
- 3',5'-Cyclic diGMP activates VAA049_2040 [vpsT].

## Genes
- VAA049_3132: S-Ribosylhomocysteinase family protein [K07173; EC 4.4.1.21]
- luxQ (VAA049_2219): autoinducer 2 sensor kinase/phosphatase luxQ [K10909; EC 2.7.13.3, 3.1.3.-]
- VAA049_2217: major intrinsic family protein [K10910]
- cqsA (VAA049_2420): CAI-1 autoinducer synthase [K10915; EC 2.3.-.-]
- cqsS (VAA049_2421): CAI-1 autoinducer sensor kinase/phosphatase CqsS [K10916; EC 2.7.13.3, 3.1.3.-]
- luxU (VAA049_2728): phosphorelay protein luxU [K10911]
- luxO (VAA049_2730): regulatory protein luxO [K10912]
- hfq (VAA049_3337): RNA chaperone Hfq [K03666]
- VAA049_252: transcriptional regulator PadR-like family protein [K10917]
- VAA049_2703: bacterial regulatory helix-turn-helix, lysR family protein [K10918]
- VAA049_2040: transcriptional regulator, LuxR family [K20918]
- VAA049_3025: bacterial regulatory, Fis family protein [K20919]
- VAA049_2826: low molecular weight phosphotyrosine phosphatase family protein [K20945; EC 3.1.3.48]
- VAA049_2825: UDP-N-acetylglucosamine 2-epimerase [K01791; EC 5.1.3.14]
- VAA049_2824: nucleotide sugar dehydrogenase family protein [K02472; EC 1.1.1.336]
- cysE (VAA049_251): serine O-acetyltransferase [K00640; EC 2.3.1.30]
- VAA049_2823: glycosyl transferases group 1 family protein [K20921]
- VAA049_2822: polysaccharide biosynthesis family protein [K20946]
- VAA049_2821: putative membrane protein [K20947]
- VAA049_2818: glycosyl transferases group 1 family protein [K20922]
- VAA049_2817: hypothetical protein [K20948]
- VAA049_2816: glycosyltransferase, WecB/TagA/CpsF family protein [K25886]
- VAA049_2810: undecaprenyl-phosphate glucose phosphotransferase [K03606; EC 2.7.8.31]
- VAA049_2809: hypothetical protein [K20920]
- VAA049_2808: polysaccharide biosynthesis/export family protein [K20988]
- VAA049_2807: capsular exopolysaccharide family domain protein [K16554; EC 2.7.10.3]
- VAA049_2806: hypothetical protein [K20949]
- VAA049_2805: vanZ like family protein [K20950]
- gspC (VAA049_165): type II secretion system protein C [K02452]
- gspD (VAA049_166): type II secretion system protein D [K02453]
- gspE (VAA049_167): type II secretion system protein E [K02454; EC 7.4.2.8]
- gspF (VAA049_168): type II secretion system protein F [K02455]
- gspG (VAA049_169): type II secretion system protein G [K02456]
- epsH (VAA049_170): general secretion pathway protein H [K02457]
- gspI (VAA049_171): type II secretion system protein I [K02458]
- gspJ (VAA049_172): type II secretion system protein J [K02459]
- VAA049_173: type II secretion system (T2SS), K family protein [K02460]
- gspL (VAA049_174): type II secretion system protein L [K02461]
- epsM (VAA049_175): general secretion pathway protein M [K02462]
- VAA049_176: type II secretion system (T2SS), N family protein [K02463]
- VAA049_985: PQQ enzyme repeat family protein [K20951]
- VAA049_2813: repeat domain in Vibrio, Colwellia, Bradyrhizobium and Shewanella family protein [K20952]
- VAA049_2815: hypothetical protein [K20953]
- VAA049_2763: hypothetical protein [K10921]
- toxS (VAA049_2764): transmembrane regulatory protein toxS [K10922]
- VAA049_3061: gram-negative porin family protein [K08720]
- smcR (VAA049_3107): quorum-sensing regulator of virulence HapR [K10913]
- hap (VAA049_2123): hemagglutinin/proteinase [K08604; EC 3.4.24.25]
- VAA049_441: HAMP domain protein [K07678; EC 2.7.13.3]
- VAA049_2530: bacterial regulatory s, luxR family protein [K07689]
- csrA (VAA049_3148): carbon storage regulator [K03563]
- crr (VAA049_2781): glucose-specific phosphotransferase enzyme IIA component [K02777; EC 2.7.1.-]
- ptsG (VAA049_866): PTS system, glucose-specific IIBC component [K02779; EC 2.7.1.199]
- VAA049_105: adenylate cyclase, class-I family protein [K05851; EC 4.6.1.1]
- VAA049_284: bacterial regulatory s, crp family protein [K10914]
- fis (VAA049_3406): DNA-binding protein fis [K03557]
- VAA049_1214: diguanylate cyclase domain protein [K20954; EC 2.7.7.65]
- VAA049_2634: diguanylate cyclase domain protein [K20955; EC 2.7.7.65]
- VAA049_1832: diguanylate cyclase domain protein [K20956; EC 2.7.7.65]
- VAA049_2685: diguanylate cyclase domain protein [K20957; EC 2.7.7.65]
- VAA049_595: diguanylate cyclase domain protein [K20958; EC 2.7.7.65]
- VAA049_1424: diguanylate cyclase domain protein [K20959; EC 2.7.7.65]
- VAA049_2052: diguanylate cyclase domain protein [K20960; EC 2.7.7.65]
- VAA049_442: diguanylate cyclase domain protein [K20961; EC 2.7.7.65]
- VAA049_2179: GAF domain protein [K20962; EC 3.1.4.52]
- VAA049_1215: EAL domain protein [K20963; EC 3.1.4.52]
- VAA049_1151: bacterial regulatory s, luxR family protein [K13246; EC 3.1.4.52]
- VAA049_118: HDOD domain protein [K07181; EC 3.1.4.52]
- VAA049_112: EAL domain protein [K20964; EC 3.1.4.52]
- VAA049_3037: diguanylate cyclase domain protein [K20965; EC 3.1.4.52]
- VAA049_2991: diguanylate cyclase domain protein [K20966; EC 3.1.4.52]
- VAA049_3266: hypothetical protein [K10924]
- VAA049_3267: hypothetical protein [K10925]
- VAA049_3265: hypothetical protein [K10926]
- VAA049_3264: hypothetical protein [K10927]
- VAA049_748: AAA domain family protein [K10941]
- rpoN (VAA049_365): RNA polymerase sigma-54 factor [K03092]
- rpoS (VAA049_3160): RNA polymerase sigma factor RpoS [K03087]
- VAA049_749: sensory box protein [K10942; EC 2.7.13.3]
- VAA049_750: bacterial regulatory, Fis family protein [K10943]
- VAA049_813: RNA polymerase sigma factor, FliA/WhiG family protein [K02405]

Name of this pathway: Biofilm formation - Vibrio cholerae - Vibrio cholerae O49 1154-74
KEGG pathway vcx05111
Class: Cellular Processes > Cellular community - prokaryotes
